Phospholipid Biosynthesis CL(16:0/16:0/17:0cycw7/17:0cycw7) (SMP0121601, PW122909)

Organism: Pseudomonas aeruginosa
Category: Metabolic
Propagated by homology from PW001274

Summary
Phospholipids are membrane components in P. aeruginosa. All phospholipids contain sn-glycerol-3-phosphate esterified with fatty acids at the sn-1 and sn-2 positions. The reaction starts from a glycerone phosphate (dihydroxyacetone phosphate) produced in glycolysis. The glycerone phosphate is transformed into an sn-glycerol 3-phosphate (glycerol 3 phosphate) by NADPH-driven glycerol-3-phosphate dehydrogenase. sn-Glycerol 3-phosphate is transformed to a 1-acyl-sn-glycerol 3-phosphate (lysophosphatidic acid). This can be achieved by an sn-glycerol-3-phosphate acyltransferase that interacts either with a long-chain acyl-CoA or with an acyl-[acp]. The 1-acyl-sn-glycerol 3-phosphate is transformed into a 1,2-diacyl-sn-glycerol 3-phosphate (phosphatidic acid) through a 1-acylglycerol-3-phosphate O-acyltransferase. This compound is then converted into a CPD-diacylglycerol through a CTP phosphatidate cytididyltransferase. CPD-diacylglycerol can be transformed either into an L-1-phosphatidylserine or an L-1-phosphatidylglycerol-phosphate through a phosphatidylserine synthase or a phosphatidylglycerophosphate synthase, respectively. The L-1-phosphatidylserine transforms into L-1-phosphatidylethanolamine through a phosphatidylserine decarboxylase. On the other hand, L-1-phosphatidylglycerol-phosphate gets transformed into an L-1-phosphatidyl-glycerol through a phosphatidylglycerophosphatase. These 2 products combine to produce a cardiolipin and an ethanolamine. The L-1 phosphatidyl-glycerol can also interact with cardiolipin synthase resulting in a glycerol and a cardiolipin.

Reactions and transport
1. Dihydroxyacetone phosphate + Hydrogen Ion + NADPH => NADP + Glycerol 3-phosphate; catalysed by glycerol-3-phosphate dehydrogenase (aerobic); EC 1.1.1.94
2. CDP-DG(17:0cycw7/17:0cycw7) + Glycerol 3-phosphate => Cytidine monophosphate + Hydrogen Ion + PGP(17:0cycw7/17:0cycw7); EC 2.7.8.5
3. Water + PGP(17:0cycw7/17:0cycw7) => PG(17:0cycw7/17:0cycw7) + Phosphate; catalysed by phosphatidylglycerophosphatase
4. PG(16:0/16:0) + PG(17:0cycw7/17:0cycw7) => Glycerol + CL(16:0/16:0/17:0cycw7/17:0cycw7); catalysed by cardiolipin synthase (clsA); EC 2.7.8.-
5. acyl-[acp] + Glycerol 3-phosphate => a holo-[acyl-carrier protein] + LPA(16:0/0:0); catalysed by Glycerol-3-phosphate acyltransferase (plsB); EC 2.3.1.15
6. LPA(16:0/0:0) + acyl-[acp] => a holo-[acyl-carrier protein] + PA(16:0/16:0); EC 2.3.1.51
7. Cytidine triphosphate + Hydrogen Ion + PA(16:0/16:0) => Pyrophosphate + CDP-DG(16:0/16:0)
8. L-Serine + CDP-DG(16:0/16:0) => Cytidine monophosphate + Hydrogen Ion + PS(16:0/16:0)
9. Hydrogen Ion + PS(16:0/16:0) => PE(16:0/16:0) + Carbon dioxide; catalysed by Phosphatidylserine decarboxylase proenzyme (psd)
10. PE(16:0/16:0) + PG(17:0cycw7/17:0cycw7) => Ethanolamine + CL(16:0/16:0/17:0cycw7/17:0cycw7)
11. Palmityl-CoA + LPA(16:0/0:0) => Coenzyme A + PA(16:0/16:0)
12. Palmityl-CoA + Glycerol 3-phosphate => Coenzyme A + LPA(16:0/0:0); catalysed by Glycerol-3-phosphate acyltransferase (plsB)

Linked pathways
Glycolysis and Pyruvate Dehydrogenase (SMP0000807) via Dihydroxyacetone phosphate

Proteins
Cardiolipin synthase A (clsA, B7V5T6); acyl-[acp]; Phosphatidylserine decarboxylase proenzyme (psd, A6VD70); Glycerol-3-phosphate acyltransferase (plsB, B7V2U0)

Metabolites
CDP-DG(16:0/16:0); CDP-DG(17:0cycw7/17:0cycw7); CL(16:0/16:0/17:0cycw7/17:0cycw7); Carbon dioxide; Coenzyme A; Cytidine monophosphate; Cytidine triphosphate; Dihydroxyacetone phosphate; Ethanolamine; Glycerol; Glycerol 3-phosphate; Hydrogen Ion; L-Serine; LPA(16:0/0:0); NADP; NADPH; PA(16:0/16:0); PE(16:0/16:0); PG(16:0/16:0); PG(17:0cycw7/17:0cycw7); PGP(17:0cycw7/17:0cycw7); PS(16:0/16:0); Palmityl-CoA; Phosphate; Pyrophosphate; Water; a holo-[acyl-carrier protein]